One subsystem of Model Exported from COBRA Toolbox (hongzhonglu/yeast_GEM_multi_omics_analysis), a genome-scale metabolic model of Saccharomyces cerevisiae S288C: 13 reactions and 16 genes.

1. NAD diphosphatase
   H2O + NAD => AMP + 2 H+ + NMN  (cytoplasm)
   Genes: NPY1

2. NAD kinase
   ATP + NAD => ADP + H+ + NADP(+)  (cytoplasm)
   Genes: YEF1 or UTR1

3. NAD kinase
   ATP + NAD => ADP + H+ + NADP(+)  (cytoplasm)
   Genes: YEF1 or UTR1 or POS5

4. NAD nucleosidase nuclear
   H2O + NAD => ADP-ribose + H+ + nicotinamide  (cytoplasm)
   Genes: SIR2 or HST4 or HST1 or HST3 or HST2

5. NADH kinase
   ATP + NADH => ADP + H+ + NADPH  (cytoplasm)
   Genes: YEF1 or UTR1

6. NADH kinase mitochondrial
   ATP + NADH => ADP + H+ + NADPH  (cytoplasm)
   Genes: YEF1 or UTR1 or POS5

7. NAPRtase
   ATP + H+ + nicotinate + PRPP => ADP + diphosphate + nicotinic acid D-ribonucleotide + phosphate  (cytoplasm)
   Genes: NPT1

8. nicotinate-nucleotide adenylyltransferase
   ATP + H+ + nicotinic acid D-ribonucleotide => deamido-NAD(+) + diphosphate  (cytoplasm)
   Genes: NMA2 or NMA1

9. NAD synthase
   ATP + deamido-NAD(+) + H2O + L-glutamine => AMP + diphosphate + H+ + L-glutamate + NAD  (cytoplasm)
   Genes: QNS1

10. NAPRtase
   ATP + H+ + nicotinate + PRPP => ADP + diphosphate + nicotinic acid D-ribonucleotide + phosphate  (cytoplasm)
   Genes: NPT1

11. nicotinamide N-methyltransferase
   nicotinamide + S-adenosyl-L-methionine => 1-methylnicotinamide + S-adenosyl-L-homocysteine  (cytoplasm)
   Genes: NNT1

12. nicotinamide-nucleotide adenylyltransferase
   ATP + H+ + NMN => diphosphate + NAD  (cytoplasm)
   Genes: POF1 or NMA1

13. nicotinate-nucleotide diphosphorylase (carboxylating)
   2 H+ + PRPP + quinolinate => CO2 + diphosphate + nicotinic acid D-ribonucleotide  (cytoplasm)
   Genes: BNA6

Subsystem: Nicotinate and nicotinamide metabolism